AGORA2 Clostridioides mangenotii TR: Vitamin B6 metabolism
Organism: Clostridioides mangenotii TR
10 reactions and 8 genes.

reaction | equation | compartment | EC | gene rule | PMID
4-Hydroxy-L-threonine synthase | H2O + O-Phospho-4-hydroxy-L-threonine → 4-Hydroxy-L-threonine + phosphate | cytosol | 4.2.3.1 | T473_RS0107855 | -
Erythrose 4-phosphate dehydrogenase | D-Erythrose 4-phosphate + H2O + NAD+ ⇌ 4-Phospho-D-erythronate + 2 H+ + NADH | cytosol | 1.2.1.72 | T473_RS0109595 or T473_RS0108005 | -
NAD-dependent threonine 4-phosphate dehydrogenase | NAD+ + O-Phospho-4-hydroxy-L-threonine ⇌ 2-Amino-3-oxo-4-phosphonooxybutyrate + H+ + NADH | cytosol | 1.1.1.262 | T473_RS0107785 | -
Pyridoxine biosynthesis glutamine amidotransferase | Glyceraldehyde 3-phosphate + L-glutamine + D-ribulose 5-phosphate(2-) → L-glutamate + 3 H2O + H+ + phosphate + Pyridoxal 5-phosphate | cytosol | 2.4.2.- | T473_RS0107325 | -
Pyridoxamine Kinase | ATP + Pyridoxamine → ADP + H+ + Pyridoxamine 5-phosphate | cytosol | 2.7.1.35 | T473_RS0103280 | -
Pyridoxamine 5-Phosphate Oxidase | H2O + O2 + Pyridoxamine 5-phosphate → Hydrogen peroxide + Ammonium + Pyridoxal 5-phosphate | cytosol | 1.4.3.5 | T473_RS0108640 or T473_RS0105495 | -
Pyridoxal Kinase | ATP + Pyridoxal → ADP + H+ + Pyridoxal 5-phosphate | cytosol | 2.7.1.35 | T473_RS0103280 | -
Pyridoxine Kinase | ATP + Pyridoxine → ADP + H+ + Pyridoxine 5-phosphate | cytosol | 2.7.1.35 | T473_RS0103280 | -
Pyridoxine 5-Phosphate Oxidase | O2 + Pyridoxine 5-phosphate → Hydrogen peroxide + Pyridoxal 5-phosphate | cytosol | 1.4.3.5 | T473_RS0108640 or T473_RS0105495 | -
pyridoxine 5-phosphate oxidase (anaerboic | NAD+ + Pyridoxine 5-phosphate → H+ + NADH + Pyridoxal 5-phosphate | cytosol | 1.4.3.5 | - | -

Genes: T473_RS0107855, T473_RS0109595, T473_RS0108005, T473_RS0108640, T473_RS0105495, T473_RS0107785, T473_RS0107325, T473_RS0103280